One subsystem of AGORA2 Streptococcus pyogenes Alab49, a genome-scale metabolic model of Streptococcus pyogenes Alab49, version 2.01: 10 reactions and 6 genes.

1. DCMP Deaminase, EC 3.5.4.12
   dCMP + H2O + H+ <=> dUMP + Ammonium  (cytosol)
   Genes: SPYALAB49_RS07520
   Rhea 22927; KEGG R01663; MetaNetX MNXR97185

2. 5-Nucleotidase (dUMP), EC 3.1.3.5, 3.1.3.89
   dUMP + H2O => Deoxyuridine + phosphate  (cytosol)
   Genes: SPYALAB49_RS03450
   Rhea 29358; KEGG R02102; MetaNetX MNXR102028

3. DUTP Diphosphatase, EC 3.6.1.-, 3.6.1.23, 3.6.1.9
   dUTP + H2O => dUMP + H+ + Diphosphate  (cytosol)
   Genes: SPYALAB49_RS01135
   Rhea 10251; KEGG R02100; MetaNetX MNXR97822

4. 5-Nucleotidase (UMP), EC 3.1.3.5
   H2O + UMP => phosphate + Uridine  (cytosol)
   Genes: SPYALAB49_RS03450
   Rhea 29362; KEGG R00963; MetaNetX MNXR102032

5. Pyrimidine-Nucleoside Phosphorylase (Uracil), EC 2.4.2.2, 2.4.2.3
   phosphate + Uridine <=> alpha-D-Ribose 1-phosphate + uracil  (cytosol)
   Genes: SPYALAB49_RS05350 or SPYALAB49_RS07710
   Rhea 24391; KEGG R01876; MetaNetX MNXR103377

6. 5-Nucleotidase (dCMP), EC 3.1.3.5, 3.1.3.89
   dCMP + H2O => Deoxycytidine + phosphate  (cytosol)
   Genes: SPYALAB49_RS03450
   Rhea 29366; KEGG R01664; MetaNetX MNXR102033

7. Deoxycytidine Deaminase, EC 3.5.4.5
   Deoxycytidine + H2O + H+ => Deoxyuridine + Ammonium  (cytosol)
   Genes: SPYALAB49_RS04595
   Rhea 13436; KEGG R02485; MetaNetX MNXR97207

8. 5-Nucleotidase (CMP), EC 3.1.3.5, 3.1.3.91
   CMP + H2O => Cytidine + phosphate  (cytosol)
   Genes: SPYALAB49_RS03450
   Rhea 29370; KEGG R00511; MetaNetX MNXR102034

9. Cytidine Deaminase, EC 3.5.4.5
   Cytidine + H2O + H+ => Ammonium + Uridine  (cytosol)
   Genes: SPYALAB49_RS04595
   Rhea 16072; KEGG R01878; MetaNetX MNXR97039

10. 5-Nucleotidase (dTMP), EC 3.1.3.35, 3.1.3.5, 3.1.3.89
   dTMP + H2O => phosphate + Thymidine  (cytosol)
   Genes: SPYALAB49_RS03450
   Rhea 11083; KEGG R01569; MetaNetX MNXR102035

Genes: SPYALAB49_RS04595, SPYALAB49_RS07520, SPYALAB49_RS01135, SPYALAB49_RS03450, SPYALAB49_RS05350, SPYALAB49_RS07710

Subsystem: Pyrimidine catabolism